A KEGG organism pathway
Organism: Phaeobacter inhibens 2.10 (Prokaryotes > Bacteria > Alphaproteobacteria > Phaeobacter)
Genes are placed on KEGG's reference pathway by orthology. The organism may not use every step.

Reactions
L-Selenocysteine => L-Alanine + Hydrogen selenide. L-Selenocysteine + Reduced acceptor <=> Hydrogen selenide + L-Alanine + Acceptor (R03599, EC 4.4.1.16). Catalysed by cysteine desulfurase / selenocysteine lyase: sufS (PGA2_c15320).
Hydrogen selenide => Selenophosphoric acid. ATP + Hydrogen selenide + H2O <=> AMP + Selenophosphoric acid + Orthophosphate (R03595, EC 2.7.9.3). Catalysed by selenide, water dikinase: PGA2_c12190.
Selenate => Adenylyl selenate. ATP + Selenate <=> Diphosphate + Adenylyl selenate (R04929, EC 2.7.7.4). Catalysed by sulfate adenylyltransferase: PGA2_c22800.
L-Selenocystathionine => Selenohomocysteine. L-Selenocystathionine + H2O <=> Selenohomocysteine + Ammonia + Pyruvate (R04941, EC 4.4.1.13). Catalysed by cysteine-S-conjugate beta-lyase: patB (PGA2_c30030).
Selenohomocysteine => L-Selenomethionine. Selenohomocysteine + 5-Methyltetrahydropteroyltri-L-glutamate <=> L-Selenomethionine + Tetrahydropteroyltri-L-glutamate (R09365, EC 2.1.1.13, 2.1.1.14). Catalysed by 5-methyltetrahydrofolate--homocysteine methyltransferase: PGA2_c13310, PGA2_c15880; 5-methyltetrahydropteroyltriglutamate--homocysteine methyltransferase: PGA2_c25450.
L-Selenomethionine => Methaneselenol. L-Selenomethionine + H2O <=> Methaneselenol + Ammonia + 2-Oxobutanoate (R04770, EC 4.4.1.11). Catalysed by methionine-gamma-lyase: mdeA (PGA2_c16430).
L-Selenomethionine => Selenomethionyl-tRNA(Met). ATP + L-Selenomethionine + tRNA(Met) <=> AMP + Diphosphate + Selenomethionyl-tRNA(Met) (R04773, EC 6.1.1.10). Catalysed by methionyl-tRNA synthetase: metG (PGA2_c08100).
Selenite => Hydrogen selenide. Hydrogen selenide + 3 NADP+ + 3 H2O <=> Selenite + 3 NADPH + 5 H+ (R03596, EC 1.8.1.9). Catalysed by thioredoxin reductase (NADPH): trxB (PGA2_c22780).
Methylselenic acid => Methaneselenol. 2 NADPH + 2 H+ + Methylselenic acid <=> 2 NADP+ + 2 H2O + Methaneselenol (R09372, EC 1.8.1.9). Catalysed by thioredoxin reductase (NADPH): trxB.

This pathway is Selenocompound metabolism - Phaeobacter inhibens 2.10.
KEGG pathway pgl00450
Class: Metabolism > Metabolism of other amino acids
